Organism: Homo sapiens
Category: Metabolite Pathway / Metabolic

Description
A triglyceride (TG, triacylglycerol, TAG, or triacylglyceride) is an ester derived from glycerol and three fatty acids. Triglycerides are the main constituents of body fat in humans and other animals, as well as vegetable fat. They are also present in the blood to enable the bidirectional transference of adipose fat and blood glucose from the liver, and are a major component of human skin oils. (Wikipedia) De novo biosynthesis of triglycerides is also known as the phosphatidic acid pathway, and it is mainly associated with the liver and adipose tissue. All membrane-localized enzymes are coloured dark green in the image. First, dihydroxyacetone phosphate (or glycerone phosphate) from glycolysis is used by the cytosolic enzyme glycerol-3-phosphate dehydrogenase [NAD(+)] to synthesize sn-glycerol 3-phosphate. Second, the mitochondrial outer membrane enzyme glycerol-3-phosphate acyltransferase esterifies an acyl-group to the sn-1 position of sn-glycerol 3-phosphate to form 1-acyl-sn-glycerol 3-phosphate (lysophosphatidic acid or LPA). The next three steps are localized to the endoplasmic reticulum membrane. The enzyme 1-acyl-sn-glycerol-3-phosphate acyltransferase converts LPA into phosphatidic acid (1,2-diacyl-sn-glycerol 3-phosphate) by esterifying an acyl-group to the sn-2 position of the glycerol backbone. Next, magnesium-dependent phosphatidate phosphatase catalyzes the conversion of phosphatidic acid into diacylglycerol. Last, the enzyme diacylglycerol O-acyltransferase synthesizes triacylglycerol from diacylglycerol and a fatty acyl-CoA.

Steps
1. NADH + Dihydroxyacetone phosphate + Hydrogen Ion => NAD + Glycerol 3-phosphate; catalysed by Glycerol-3-phosphate dehydrogenase [NAD(+)], cytoplasmic (GPD1)
2. Docosanoyl-CoA + Glycerol 3-phosphate => Coenzyme A + LPA(22:0/0:0); catalysed by Glycerol-3-phosphate acyltransferase 1, mitochondrial (GPAM)
3. Isotetracosanoyl-CoA + LPA(22:0/0:0) => Coenzyme A + PA(22:0/i-24:0); catalysed by 1-acyl-sn-glycerol-3-phosphate acyltransferase alpha (AGPAT1)
4. Water + PA(22:0/i-24:0) => DG(22:0/i-24:0/0:0) + Phosphate; catalysed by Phosphatidate phosphatase LPIN1 (LPIN1)
5. DG(22:0/i-24:0/0:0) + Palmityl-CoA => Coenzyme A + TG(22:0/i-24:0/16:0); catalysed by Diacylglycerol O-acyltransferase 1 (DGAT1)

Linked pathways
Glycolysis via Dihydroxyacetone phosphate

Proteins
Glycerol-3-phosphate acyltransferase 1, mitochondrial (GPAM, Q9HCL2); Glycerol-3-phosphate dehydrogenase [NAD(+)], cytoplasmic (GPD1, P21695); 1-acyl-sn-glycerol-3-phosphate acyltransferase alpha (AGPAT1, Q99943); Diacylglycerol O-acyltransferase 1 (DGAT1, O75907); Phosphatidate phosphatase LPIN1 (LPIN1, Q14693)

Metabolites
Coenzyme A; DG(22:0/i-24:0/0:0); Dihydroxyacetone phosphate; Docosanoyl-CoA; Glycerol 3-phosphate; Hydrogen Ion; Isotetracosanoyl-CoA; LPA(22:0/0:0); NAD; NADH; PA(22:0/i-24:0); Palmityl-CoA; Phosphate; TG(22:0/i-24:0/16:0); Water

References
PMID 18238778, PMID 21873652, PMID 16214399, PMID 8944226, PMID 24549054, PMID 7772607, PMID 14702039, PMID 17974005

Pathway: De Novo Triacylglycerol Biosynthesis TG(22:0/i-24:0/16:0) (SMP0036803, PW037705)